# Cardiolipin Biosynthesis CL(10:0/16:1(11Z)/18:1(9Z)/26:1(11Z)) (SMP0004614, PW005412)

Organism: Saccharomyces cerevisiae
Category: Metabolite Pathway / Metabolic

## Description
The biosynthesis of cardiolipin (CL) begins in the endoplasmic reticulum. Glycerone phosphate interacts with an NADPH resulting in the release of NADP and glycerol 3-phosphate. Glycerol 3-phosphate reacts with glycerol-3-phosphate O-acyltransferase resulting in the release of 1-acyl-sn-glycerol 3-phosphate (lysophosphatidic acid or LysoPA). The resulting compound reacts with an acyl-CoA via lysophosphatidate acyltransferase, resulting in the release of a phosphatidic acid (PA or 1,2-diacyl-sn-glycerol 3-phosphate). Phosphatidic acid is transported to the mitochondrial outer membrane. Once in, it gets transported into the mitochondrial inner membrane. The phosphatidic acid reacts with cytidine triphosphate through a phosphatidate cytidyltransferase resulting in the release of a CDP-diacylglycerol (CDP-DG). The resulting compound reacts with a glycerol 3-phosphate through a CDP-diacylglycerol-glycerol-3-phosphate 3-phosphatidyltransferase resulting in the release of cytidine monophosphate and phosphatidylglycerophosphate (PGP). PGP reacts with phosphatidylglycerophosphatase GEP4 resulting in the release of phosphatidylglycerol (PG). PG reacts with a CDP-DG through a cardiolipin synthase resulting in the release of CL and cytidine monophosphate. Cardiolipin remodelling begins with the removal of an acyl chain to form 1-monolysocardiolipin (1-MLCL) via the lipase Cld1p. This is followed by the enzyme Taz1p transferring an acyl chain from a phospholipid (e.g. phosphatidylcholine) to reform cardiolipin.

## Reactions
1. Hydrogen Ion + Glycerone phosphate + NADPH => NADP + Glycerol 3-phosphate
2. (2E)-Hexadecenoyl-CoA + Glycerol 3-phosphate => Coenzyme A + 1-palmitoylglycerol 3-phosphate; catalyst: Glycerol-3-phosphate O-acyltransferase (GPT2, SCT1)
3. Palmityl-CoA + 1-palmitoylglycerol 3-phosphate => Coenzyme A + PA(10:0/16:1(11Z)); catalyst: oleoyl-CoA: lysophosphatidate acyltransferase (LOA1, ALE1, TGL4, SLC1, TGL5)
4. Transport: PA(10:0/16:1(11Z)) [Endoplasmic Reticulum] => PA(10:0/16:1(11Z)) [Mitochondrial Outer Membrane]; transporter: ERMES COMPLEX (MMM1, MDM12, MDM10, MDM34)
5. Transport: PA(10:0/16:1(11Z)) [Mitochondrial Outer Membrane] => PA(10:0/16:1(11Z)) [Inner Membrane]; transporter: Ups1/Mdm35p heterodimer (UPS1, MDM35)
6. PA(10:0/16:1(11Z)) + Cytidine triphosphate + Hydrogen Ion => Pyrophosphate + CDP-DG(10:0/16:1(11Z)); catalyst: Phosphatidate cytidylyltransferase (CDS1, TAM41); EC 2.7.7.41
7. CDP-DG(10:0/16:1(11Z)) + Glycerol 3-phosphate => Cytidine monophosphate + PGP(16:0/16:0) + Hydrogen Ion; catalyst: CDP-diacylglycerol--glycerol-3-phosphate 3-phosphatidyltransferase (PGS1); EC 2.7.8.5
8. Water + PGP(16:0/16:0) => PG(16:0/16:0) + Phosphate; catalyst: Phosphatidylglycerophosphatase GEP4, mitochondrial (GEP4); EC 3.1.3.27
9. CDP-DG(18:1(9Z)/26:1(11Z)) + PG(16:0/16:0) => Cytidine monophosphate + CL(10:0/16:1(11Z)/18:1(9Z)/26:1(11Z)) + Hydrogen Ion; catalyst: Cardiolipin synthase (CMP-forming) (CRD1); EC 2.7.8.41
10. CL(10:0/16:1(11Z)/18:1(9Z)/26:1(11Z)) => CL(10:0/16:1(11Z)/18:1(9Z)/26:1(11Z)) (the change is not specified)
11. CL(10:0/16:1(11Z)/18:1(9Z)/26:1(11Z)) => 1-MLCL(0:0/16:0/16:0/16:0); catalyst: lipase Cldp1 (CENPK1137D_3078)
12. 1-MLCL(0:0/16:0/16:0/16:0) => 2-MLCL(16:0/16:0/16:0/0:0)
13. 2-MLCL(16:0/16:0/16:0/0:0) => 2-MLCL(16:0/16:0/16:0/0:0) (the change is not specified)
14. 2-MLCL(16:0/16:0/16:0/0:0) => CL(10:0/16:1(11Z)/18:1(9Z)/26:1(11Z)); catalyst: transacylase Taz1p (CENPK1137D_1833)

## Proteins
Glycerol-3-phosphate O-acyltransferase 2 (GPT2, P36148); Glycerol-3-phosphate O-acyltransferase 1 (SCT1, P32784); acyl-CoA:lyso-phospholipid acyltransferase (ALE1, Q08548); Probable 1-acyl-sn-glycerol-3-phosphate acyltransferase (SLC1, P33333); Lipase 4 (TGL4, P36165); Lysophosphatidic acid:oleoyl-CoA acyltransferase 1 (LOA1, Q06508); Lipase 5 (TGL5, Q12043); CDP-diacylglycerol--glycerol-3-phosphate 3-phosphatidyltransferase (PGS1, P25578); Phosphatidate cytidylyltransferase, mitochondrial (TAM41, P53230); Phosphatidylglycerophosphatase GEP4, mitochondrial (GEP4, P38812); Protein UPS1, mitochondrial (UPS1, Q05776); Mitochondrial distribution and morphology protein 34 (MDM34, P53083); Phosphatidate cytidylyltransferase (CDS1, P38221); Mitochondrial distribution and morphology protein 35 (MDM35, O60200); Maintenance of mitochondrial morphology protein 1 (MMM1, P41800); Mitochondrial distribution and morphology protein 10 (MDM10, P18409); Mitochondrial distribution and morphology protein 12 (MDM12, Q92328); Cardiolipin synthase (CMP-forming) (CRD1, Q07560); lipase Cldp1 (CENPK1137D_3078, N1P9W4); transacylase Taz1p (CENPK1137D_1833, N1NWI7)

## Metabolites
(2E)-Hexadecenoyl-CoA; 1-MLCL(0:0/16:0/16:0/16:0); 1-palmitoylglycerol 3-phosphate; 2-MLCL(16:0/16:0/16:0/0:0); CDP-DG(10:0/16:1(11Z)); CDP-DG(18:1(9Z)/26:1(11Z)); CL(10:0/16:1(11Z)/18:1(9Z)/26:1(11Z)); Coenzyme A; Cytidine monophosphate; Cytidine triphosphate; Glycerol 3-phosphate; Glycerone phosphate; Hydrogen Ion; NADP; NADPH; PA(10:0/16:1(11Z)); PG(16:0/16:0); PGP(16:0/16:0); Palmityl-CoA; Phosphate; Pyrophosphate; Water

## References
PMID 8196651, PMID 7961476, PMID 15210723, PMID 7476212, PMID 8789261, PMID 9169874, PMID 11544256, PMID 8196765, PMID 24374639, PMID 7608137, PMID 1332308, PMID 8972579